AGORA2 Enterococcus faecium ERV1: Alanine and aspartate metabolism
Organism: Enterococcus faecium ERV1
7 reactions and 8 genes.

- L-alanine <-> D-alanine in the cytosol. Alanine Racemase (EC 5.1.1.1), encoded by 1134819.3.271.peg.
- 2 D-alanine + ATP -> ADP + D-Alanyl-D-alanine + H+ + phosphate in the cytosol. D-alanine--D-alanine ligase (EC 6.3.2.4), no gene assigned.
- N(omega)-(L-Arginino)succinate <-> L-arginine + Fumarate in the cytosol. Argininosuccinate Lyase (EC 4.3.2.1), encoded by 1134819.3.1338_25.peg.
- N-acetyl-L-aspartate(2-) + H2O -> Acetate + L-aspartate in the cytosol. N-Acetyl-L-Aspartate Amidohydrolase (EC 3.5.1.15), encoded by HMPREF1361_RS05435.
- L-aspartate + ATP + L-glutamine + H2O -> AMP + L-asparagine + L-glutamate + H+ + Diphosphate in the cytosol. Asparagine Synthase (Glutamine-Hydrolysing) (EC 6.3.5.4), encoded by 1134819.3.1551_11.peg.
- L-asparagine + H2O -> L-aspartate + Ammonium in the cytosol. L-Asparagine Amidohydrolase / Cyanoamino Acid Metabolism / Nitrogen Metabolism Ec:3.5.1.1 Ec:3.5.1.38, encoded by 1134819.3.1482_15.peg.
- 2-Oxoglutarate + L-aspartate <-> L-glutamate + Oxaloacetate in the cytosol. Aspartate Transaminase (EC 2.6.1.1), encoded by 1134819.3.2323.peg or 1134819.3.661.peg or 1134819.3.951.peg.